One subsystem of GCA_001077535.2 (dienerlab/2026_strain_course), a genome-scale metabolic model of an organism or community that the file does not name: 4 reactions and 4 genes.

- Phosphate + Maltose => D-Glucose + beta-D-Glucose 1-phosphate in the cytosol. Maltose:phosphate 1-beta-D-glucosyltransferase (EC 2.4.1.8), encoded by CP011968_1_2133 or CP011968_1_3046.
- beta-D-Glucose 1-phosphate <=> beta-D-Glucose 6-phosphate in the cytosol. beta-D-Glucose 1-phosphate 1,6-phosphomutase (EC 5.4.2.6), encoded by CP011968_1_2134 or CP011968_1_3045.
- Phosphate + beta-Maltose => beta-D-Glucose 1-phosphate + ALPHA-D-GLUCOSE in the cytosol. Maltose:phosphate 1-beta-D-glucosyltransferase (EC 2.4.1.8), encoded by CP011968_1_2133 or CP011968_1_3046.
- Phosphate + Maltose => beta-D-Glucose 1-phosphate + ALPHA-D-GLUCOSE in the cytosol. Maltose:phosphate 1-beta-D-glucosyltransferase (EC 2.4.1.8), encoded by CP011968_1_2133 or CP011968_1_3046.

Genes: CP011968_1_2133, CP011968_1_3046, CP011968_1_2134, CP011968_1_3045

Subsystem: maltose degradation